# Quorum sensing - Desulfitobacterium hafniense Y51
KEGG pathway dsy02024
Organism: Desulfitobacterium hafniense Y51 (Prokaryotes > Bacteria > Clostridia > Desulfitobacterium)
Projected from a reference pathway through KEGG orthologs, so not all of it need apply to this organism.
Class: Cellular Processes > Cellular community - prokaryotes

Quorum sensing (QS) is a regulatory system that allows bacteria to share information about cell density and adjust gene expression accordingly. All QS bacteria produce and release chemical signal molecules called autoinducers (AIs) that increase in concentration as a function of cell density. The most commonly studied AIs belong to one of the following three categories: acylated homoserine lactones, also referred to as AI-1, used by Gram-negative bacteria; peptide signals, used by Gram-positive bacteria; and AI-2, used by both Gram-negative and Gram-positive bacteria. QS can be divided into at least 4 steps: production of AIs by the bacterial cell; release of AIs, either actively or passively, into the surrounding environment; recognition of AIs by specific receptors; and leading to changes in gene regulation once they exceed a threshold concentration. The processes controlled by QS include virulence, competence, conjugation, antibiotic production, motility, sporulation, and biofilm formation.

Interactions and regulation (reference wiring, genes placed by orthology)
* Key: -> activation, -| inhibition, => induced expression, =| repressed expression, --- binding, -+- dissociation, ..> indirect effect, -/- lost interaction, ... state change.
* DSY4941 [spo0F] -> DSY1866 [spo0A]/DSY2341 [spo0A] (phosphorylation)

Genes
* DSY1586: hypothetical protein [K03666]
* DSY3202: hypothetical protein [K01657; EC 4.1.3.27]
* DSY3203: hypothetical protein [K01658; EC 4.1.3.27]
* DSY1400: hypothetical protein [K01626; EC 2.5.1.54]
* DSY3761: hypothetical protein [K07667]
* DSY4738: hypothetical protein [K07667]
* DSY0171: hypothetical protein [K01999]
* DSY5026: hypothetical protein [K01999]
* DSY5025: hypothetical protein [K01997]
* DSY5024: hypothetical protein [K01998]
* DSY5023: hypothetical protein [K01995]
* DSY5022: hypothetical protein [K01996]
* DSY3134: hypothetical protein [K20276]
* DSY2317: hypothetical protein [K01897; EC 6.2.1.3]
* DSY2479: hypothetical protein [K01897; EC 6.2.1.3]
* DSY4714: hypothetical protein [K01897; EC 6.2.1.3]
* DSY4725: hypothetical protein [K01897; EC 6.2.1.3]
* DSY0375: hypothetical protein [K10914]
* DSY1133: hypothetical protein [K10914]
* DSY1910: hypothetical protein [K10914]
* DSY1997: hypothetical protein [K10914]
* DSY3545: hypothetical protein [K10914]
* DSY3550: hypothetical protein [K10914]
* DSY4284: hypothetical protein [K10914]
* DSY4444: hypothetical protein [K10914]
* DSY4769: hypothetical protein [K10914]
* DSY4787: hypothetical protein [K10914]
* ribD (DSY1662): diaminohydroxyphosphoribosylaminopyrimidine deaminase / 5-amino-6-(5-phosphoribosylamino)uracil reductase [K11752; EC 3.5.4.26, 1.1.1.193]
* DSY1798: hypothetical protein [K09936]
* DSY1881: hypothetical protein [K09936]
* DSY2528: hypothetical protein [K07813]
* DSY4413: hypothetical protein [K07813]
* DSY1861: hypothetical protein [K15580]
* DSY1865: hypothetical protein [K15581]
* DSY1864: hypothetical protein [K15582]
* DSY1863: hypothetical protein [K15583]
* DSY1862: hypothetical protein [K10823]
* DSY0096: hypothetical protein [K02035]
* DSY0388: hypothetical protein [K02035]
* DSY0502: hypothetical protein [K02035]
* DSY0643: hypothetical protein [K02035]
* DSY1435: hypothetical protein [K02035]
* DSY3211: hypothetical protein [K02035]
* DSY3544: hypothetical protein [K02035]
* DSY4096: hypothetical protein [K02035]
* DSY0097: hypothetical protein [K02033]
* DSY0387: hypothetical protein [K02033]
* DSY0503: hypothetical protein [K02033]
* DSY0644: hypothetical protein [K02033]
* DSY1436: hypothetical protein [K02033]
* DSY3210: hypothetical protein [K02033]
* DSY3543: hypothetical protein [K02033]
* DSY4095: hypothetical protein [K02033]
* DSY4358: hypothetical protein [K02033]
* DSY0098: hypothetical protein [K02034]
* DSY0386: hypothetical protein [K02034]
* DSY0504: hypothetical protein [K02034]
* DSY0645: hypothetical protein [K02034]
* DSY1437: hypothetical protein [K02034]
* DSY3209: hypothetical protein [K02034]
* DSY3542: hypothetical protein [K02034]
* DSY4094: hypothetical protein [K02034]
* DSY4357: hypothetical protein [K02034]
* DSY0099: hypothetical protein [K02031]
* DSY0505: hypothetical protein [K02031]
* DSY0646: hypothetical protein [K02031]
* DSY1438: hypothetical protein [K02031]
* DSY3208: hypothetical protein [K02031]
* DSY3541: hypothetical protein [K02031]
* DSY4093: hypothetical protein [K02031]
* DSY4356: hypothetical protein [K02031]
* DSY0100: hypothetical protein [K02032]
* DSY0506: hypothetical protein [K02032]
* DSY0647: hypothetical protein [K02032]
* DSY4092: hypothetical protein [K02032]
* DSY5057: hypothetical protein [K03217]
* DSY0159: hypothetical protein [K02251]
* DSY2020: hypothetical protein [K02251]
* DSY2027: hypothetical protein [K02251]
* DSY0160: hypothetical protein [K07680; EC 2.7.13.3]
* DSY2019: hypothetical protein [K07680; EC 2.7.13.3]
* DSY2026: hypothetical protein [K07680; EC 2.7.13.3]
* DSY2459: hypothetical protein [K12257]
* DSY0453: hypothetical protein [K03073]
* DSY4837: hypothetical protein [K03075]
* DSY0491: hypothetical protein [K03076]
* DSY2462: hypothetical protein [K03210]
* DSY4870: hypothetical protein [K03070; EC 7.4.2.8]
* DSY2605: hypothetical protein [K03110]
* DSY2599: hypothetical protein [K03106; EC 3.6.5.4]
* DSY4941: hypothetical protein [K02490]
* DSY1866: hypothetical protein [K07699]
* DSY2341: hypothetical protein [K07699]
* DSY1616: hypothetical protein
* DSY3059: hypothetical protein
* DSY3561: hypothetical protein
